One subsystem of Path2Models BMID000000140420, a genome-scale metabolic model of Hirschia baltica (strain ATCC 49814 / DSM 5838 / IFAM 1418): 17 reactions and 24 genes.
The model assigns no subsystems; reactions are grouped by the KEGG pathway of their KEGG reaction, so a group may be only a fragment of its pathway. Arrows are two-way because the pipeline did not curate directions.

1. ATP:L-aspartate 4-phosphotransferase, EC 2.7.2.4
   ATP + L-aspartate(1-) <=> 4-phosphonato-L-aspartic acid(2-) + ADP  (intracellular)
   Genes: Hbal_0805 or MetaCyc_GHMV_816_MONOMER

2. L-Aspartate-4-semialdehyde:NADP+ oxidoreductase (phosphorylating), EC 1.2.1.11
   H(+) + 4-phosphonato-L-aspartic acid(2-) + NADPH <=> L-aspartate 4-semialdehyde + NADP(+) + phosphate  (intracellular)
   Genes: Hbal_0263 or MetaCyc_GHMV_264_MONOMER

3. L-Homoserine:NAD+ oxidoreductase, EC 1.1.1.3
   H(+) + NADH(2-) + L-aspartate 4-semialdehyde <=> L-homoserine zwitterion + NAD(+)  (intracellular)
   Genes: Hbal_1864

4. L-homoserine:NADP+ oxidoreductase, EC 1.1.1.3
   H(+) + L-aspartate 4-semialdehyde + NADPH <=> L-homoserine zwitterion + NADP(+)  (intracellular)
   Genes: Hbal_1864 or MetaCyc_GHMV_1893_MONOMER

5. 2,3,4,5-Tetrahydrodipicolinate:NADP+ oxidoreductase, EC 1.3.1.26
   H(+) + NADPH + (S)-2,3-dihydrodipicolinate <=> (S)-2,3,4,5-tetrahydrodipicolinate(2-) + NADP(+)  (intracellular)
   Genes: Hbal_3124

6. 2,3,4,5-Tetrahydrodipicolinate:NAD+ oxidoreductase, EC 1.3.1.26
   H(+) + NADH(2-) + (S)-2,3-dihydrodipicolinate <=> (S)-2,3,4,5-tetrahydrodipicolinate(2-) + NAD(+)  (intracellular)
   Genes: Hbal_3124

7. N6-(L-1,3-Dicarboxypropyl)-L-lysine:NAD+ oxidoreductase (L-lysine-forming), EC 1.5.1.7
   H2O + L-saccharopine + NAD(+) <=> H(+) + NADH(2-) + 2-oxoglutarate + L-lysinium(1+)  (intracellular)
   Genes: Hbal_0824

8. N-Succinyl-L-2,6-diaminoheptanedioate:2-oxoglutarate amino-transferase, EC 2.6.1.17
   L-2-succinylamino-6-oxoheptanedioate(3-) + L-glutamate <=> N-(3-carboxylatopropionyl)-LL-2,6-diaminopimelate(2-) + 2-oxoglutarate  (intracellular)
   Genes: Hbal_0343 or MetaCyc_GHMV_346_MONOMER

9. N-Succinyl-LL-2,6-diaminoheptanedioate amidohydrolase, EC 3.5.1.18
   succinate(2-) + (2S,6S)-2,6-diaminopimelic acid dizwitterion <=> N-(3-carboxylatopropionyl)-LL-2,6-diaminopimelate(2-) + H2O  (intracellular)

10. meso-2,6-diaminoheptanedioate carboxy-lyase (L-lysine-forming), EC 4.1.1.20
   H(+) + meso-2,6-diaminopimelic acid dizwitterion <=> CO(2) + L-lysinium(1+)  (intracellular)
   Genes: Hbal_0237 or MetaCyc_GHMV_238_MONOMER or MetaCyc_GHMV_836_MONOMER or MetaCyc_GHMV_1491_MONOMER

11. Succinyl-CoA:2,3,4,5-tetrahydropyridine-2,6-dicarboxylate N-succinyltransferase, EC 2.3.1.117
   H2O + (S)-2,3,4,5-tetrahydrodipicolinate(2-) + succinyl-CoA(5-) <=> CoA + L-2-succinylamino-6-oxoheptanedioate(3-)  (intracellular)
   Genes: Hbal_0872

12. R04336, EC 3.5.99.-
   H(+) + H2O + (S)-2,3,4,5-tetrahydrodipicolinate(2-) <=> (S)-2-amino-6-oxopimelate  (intracellular)

13. L-aspartate-4-semialdehyde hydro-lyase [adding pyruvate and cyclizing; (2S,4S)-4-hydroxy-2,3,4,5-tetrahydrodipicolinate-forming], EC 4.3.3.-, 4.3.3.7
   pyruvate + L-aspartate 4-semialdehyde <=> H(+) + H2O + (4S)-4-hydroxy-2,3,4,5-tetrahydro-(2S)-dipicolinate  (intracellular)
   Genes: Hbal_1744 or MetaCyc_GHMV_1766_MONOMER

14. UDP-N-acetylmuramoyl-L-alanyl-D-glutamyl-meso-2,6-diaminoheptanedioate:D-alanyl-D-alanine ligase(ADP-forming), EC 6.3.2.10, 6.3.2.15
   H(+) + UDP-N-acetylmuramoyl-L-alanyl-D-glutamyl-6-carboxy-L-lysyl-D-alanyl-D-alanine + ADP + phosphate <=> UDP-N-acetylmuramoyl-L-alanyl-D-gamma-glutamyl-meso-2,6-diaminoheptanedioate(4-) + ATP + D-alanyl-D-alanine  (intracellular)
   Genes: Hbal_0389 or MetaCyc_GHMV_393_MONOMER

15. UDP-N-acetylmuramoyl-L-alanyl-D-glutamate:(L)-meso-2,6-diaminoheptanedioate gamma-ligase (ADP-forming), EC 6.3.2.13
   H(+) + UDP-N-acetylmuramoyl-L-alanyl-D-gamma-glutamyl-meso-2,6-diaminoheptanedioate(4-) + ADP + phosphate <=> ATP + meso-2,6-diaminopimelic acid dizwitterion + UDP-N-acetylmuramoyl-L-alanyl-D-glutamate(4-)  (intracellular)
   Genes: Hbal_0388 or MetaCyc_GHMV_392_MONOMER

16. LL-2,6-Diaminoheptanedioate 2-epimerase, EC 5.1.1.7
   (2S,6S)-2,6-diaminopimelic acid dizwitterion <=> meso-2,6-diaminopimelic acid dizwitterion  (intracellular)
   Genes: Hbal_0108 or MetaCyc_GHMV_109_MONOMER

17. 2-Hydroxybutane-1,2,4-tricarboxylate hydro-lyase, EC 4.2.1.114, 4.2.1.36, 4.2.1.79
   H2O + but-1-ene-1,2,4-tricarboxylate <=> (2R)-homocitrate  (intracellular)
   Genes: Hbal_0092

Subsystem: Lysine biosynthesis